Styrene degradation in Escherichia coli UMNK88
Subsystem of Path2Models BMID000000142722, a genome-scale metabolic model of Escherichia coli UMNK88. It holds 1 reaction and 1 gene.
The model assigns no subsystems; reactions are grouped by the KEGG pathway of their KEGG reaction, so a group may be only a fragment of its pathway. Arrows are two-way because the pipeline did not curate directions.

reaction | equation | compartment | EC | gene rule | PMID
MNXR652_i: Phenylacetaldehyde:NAD+ oxidoreductase | H2O + phenylacetaldehyde + NAD(+) ⇌ 2 H(+) + NADH(2-) + phenylacetate | intracellular | 1.2.1.39, 1.2.1.5 | UMNK88_1792 | -